One subsystem of Mus musculus (SchroederLabWSU/ecMMU1868-TPS), a genome-scale metabolic model of Mus musculus: 253 reactions and 87 genes (part 2 of 2).

132. Phosphatidylinositol 4-phosphate 3-kinase
   ATP + 1-Phosphatidyl-1D-Myo-Inositol 4-Phosphate => ADP + H+ + 1-Phosphatidyl-1D-Myo-Inositol 3,4-Bisphosphate  (cytoplasm)
   Genes: Pik3ca and Pik3r1
   MetaNetX MNXR102746

133. Phosphatidylinositol 4-phosphate 3-kinase
   ATP + 1-Phosphatidyl-1D-Myo-Inositol 4-Phosphate => ADP + H+ + 1-Phosphatidyl-1D-Myo-Inositol 3,4-Bisphosphate  (cytoplasm)
   Genes: Hcst and Pik3cg
   MetaNetX MNXR102746

134. Phosphatidylinositol 4-phosphate 3-kinase
   ATP + 1-Phosphatidyl-1D-Myo-Inositol 4-Phosphate => ADP + H+ + 1-Phosphatidyl-1D-Myo-Inositol 3,4-Bisphosphate  (cytoplasm)
   Genes: Pik3r1 and Pik3cb
   MetaNetX MNXR102746

135. Phosphatidylinositol 4-phosphate 3-kinase
   ATP + 1-Phosphatidyl-1D-Myo-Inositol 4-Phosphate => ADP + H+ + 1-Phosphatidyl-1D-Myo-Inositol 3,4-Bisphosphate  (cytoplasm)
   Genes: Pik3r2 and Pik3ca
   MetaNetX MNXR102746

136. Phosphatidylinositol 4-phosphate 3-kinase
   ATP + 1-Phosphatidyl-1D-Myo-Inositol 4-Phosphate => ADP + H+ + 1-Phosphatidyl-1D-Myo-Inositol 3,4-Bisphosphate  (cytoplasm)
   Genes: Pik3cd and Pik3r2
   MetaNetX MNXR102746

137. Phosphatidylinositol 4-phosphate 3-kinase
   ATP + 1-Phosphatidyl-1D-Myo-Inositol 4-Phosphate => ADP + H+ + 1-Phosphatidyl-1D-Myo-Inositol 3,4-Bisphosphate  (cytoplasm)
   Genes: Pik3c2b
   MetaNetX MNXR102746

138. Phosphatidylinositol 4-phosphate 3-kinase
   ATP + 1-Phosphatidyl-1D-Myo-Inositol 4-Phosphate => ADP + H+ + 1-Phosphatidyl-1D-Myo-Inositol 3,4-Bisphosphate  (cytoplasm)
   Genes: Pik3c2a
   MetaNetX MNXR102746

139. Phosphatidylinositol 4-phosphate 3-kinase
   ATP + 1-Phosphatidyl-1D-Myo-Inositol 4-Phosphate => ADP + H+ + 1-Phosphatidyl-1D-Myo-Inositol 3,4-Bisphosphate  (cytoplasm)
   Genes: Pik3cd and Pik3r3
   MetaNetX MNXR102746

140. Phosphatidylinositol 4-phosphate 3-kinase
   ATP + 1-Phosphatidyl-1D-Myo-Inositol 4-Phosphate => ADP + H+ + 1-Phosphatidyl-1D-Myo-Inositol 3,4-Bisphosphate  (cytoplasm)
   Genes: Pik3cd and Pik3r1
   MetaNetX MNXR102746

141. Phosphatidylinositol 4-phosphate 3-kinase
   ATP + 1-Phosphatidyl-1D-Myo-Inositol 4-Phosphate => ADP + H+ + 1-Phosphatidyl-1D-Myo-Inositol 3,4-Bisphosphate  (cytoplasm)
   Genes: Pik3cb and Pik3r3
   MetaNetX MNXR102746

142. Phosphatidylinositol 4-phosphate 3-kinase
   ATP + 1-Phosphatidyl-1D-Myo-Inositol 4-Phosphate => ADP + H+ + 1-Phosphatidyl-1D-Myo-Inositol 3,4-Bisphosphate  (cytoplasm)
   Genes: Pik3r1 and Pik3ca
   MetaNetX MNXR102746

143. Phosphatidylinositol 4-phosphate phospholipase C
   H2O + 1-Phosphatidyl-1D-Myo-Inositol 4-Phosphate => Diglyceride + H+ + (1R,2R,3R,4R,5R,6S)-2,3,5,6-Tetrahydroxy-4-(Phosphonatooxy)Cyclohexyl Phosphate  (cytoplasm)
   Genes: Plcb1
   MetaNetX MNXR102790

144. Inositol-1,4-bisphosphate 4-phosphatase
   H2O + (1R,2R,3R,4R,5R,6S)-2,3,5,6-Tetrahydroxy-4-(Phosphonatooxy)Cyclohexyl Phosphate => 1D-Myo-Inositol 1-Phosphate + Orthophosphate  (cytoplasm)
   MetaNetX MNXR101567

145. D-myo-Inositol-1,4-bisphosphate 1-phosphohydrolase, EC 3.1.3.57
   H2O + (1R,2R,3R,4R,5R,6S)-2,3,5,6-Tetrahydroxy-4-(Phosphonatooxy)Cyclohexyl Phosphate => 1D-Myo-Inositol 4-Phosphate + Orthophosphate  (cytoplasm)
   Genes: Inpp1
   MetaNetX MNXR101568

146. 1D-myo-Inositol 4-phosphate phosphohydrolase, EC 3.1.3.25
   H2O + 1D-Myo-Inositol 4-Phosphate => Myo-Inositol + Orthophosphate  (cytoplasm)
   Genes: Impa1
   Rhea 30735, 30736; KEGG R01186; MetaNetX MNXR101579

147. 1D-myo-Inositol 4-phosphate phosphohydrolase, EC 3.1.3.25
   H2O + 1D-Myo-Inositol 4-Phosphate => Myo-Inositol + Orthophosphate  (cytoplasm)
   Genes: Impa2
   Rhea 30735, 30736; KEGG R01186; MetaNetX MNXR101579

148. Phosphatidylinositol 4-phosphate phospholipase C
   H2O + 1-Phosphatidyl-1D-Myo-Inositol 4-Phosphate => Diglyceride + H+ + (1R,2R,3R,4R,5R,6S)-2,3,5,6-Tetrahydroxy-4-(Phosphonatooxy)Cyclohexyl Phosphate  (cytoplasm)
   Genes: Plcxd2
   MetaNetX MNXR102790

149. Phosphatidylinositol 4-phosphate phospholipase C
   H2O + 1-Phosphatidyl-1D-Myo-Inositol 4-Phosphate => Diglyceride + H+ + (1R,2R,3R,4R,5R,6S)-2,3,5,6-Tetrahydroxy-4-(Phosphonatooxy)Cyclohexyl Phosphate  (cytoplasm)
   Genes: Plcb4
   MetaNetX MNXR102790

150. Phosphatidylinositol 4-phosphate phospholipase C
   H2O + 1-Phosphatidyl-1D-Myo-Inositol 4-Phosphate => Diglyceride + H+ + (1R,2R,3R,4R,5R,6S)-2,3,5,6-Tetrahydroxy-4-(Phosphonatooxy)Cyclohexyl Phosphate  (cytoplasm)
   Genes: Plcg1
   MetaNetX MNXR102790

151. Phosphatidylinositol 4-phosphate phospholipase C
   H2O + 1-Phosphatidyl-1D-Myo-Inositol 4-Phosphate => Diglyceride + H+ + (1R,2R,3R,4R,5R,6S)-2,3,5,6-Tetrahydroxy-4-(Phosphonatooxy)Cyclohexyl Phosphate  (cytoplasm)
   Genes: Plcg2
   MetaNetX MNXR102790

152. Phosphatidylinositol 4-phosphate phospholipase C
   H2O + 1-Phosphatidyl-1D-Myo-Inositol 4-Phosphate => Diglyceride + H+ + (1R,2R,3R,4R,5R,6S)-2,3,5,6-Tetrahydroxy-4-(Phosphonatooxy)Cyclohexyl Phosphate  (cytoplasm)
   Genes: Plcb2
   MetaNetX MNXR102790

153. Phosphatidylinositol 4-phosphate phospholipase C
   H2O + 1-Phosphatidyl-1D-Myo-Inositol 4-Phosphate => Diglyceride + H+ + (1R,2R,3R,4R,5R,6S)-2,3,5,6-Tetrahydroxy-4-(Phosphonatooxy)Cyclohexyl Phosphate  (cytoplasm)
   Genes: Plcd4
   MetaNetX MNXR102790

154. Phosphatidylinositol 4-phosphate phospholipase C
   H2O + 1-Phosphatidyl-1D-Myo-Inositol 4-Phosphate => Diglyceride + H+ + (1R,2R,3R,4R,5R,6S)-2,3,5,6-Tetrahydroxy-4-(Phosphonatooxy)Cyclohexyl Phosphate  (cytoplasm)
   Genes: Plce1
   MetaNetX MNXR102790

155. Phosphatidylinositol 4-phosphate phospholipase C
   H2O + 1-Phosphatidyl-1D-Myo-Inositol 4-Phosphate => Diglyceride + H+ + (1R,2R,3R,4R,5R,6S)-2,3,5,6-Tetrahydroxy-4-(Phosphonatooxy)Cyclohexyl Phosphate  (cytoplasm)
   Genes: Plch2
   MetaNetX MNXR102790

156. Phosphatidylinositol 4-phosphate phospholipase C
   H2O + 1-Phosphatidyl-1D-Myo-Inositol 4-Phosphate => Diglyceride + H+ + (1R,2R,3R,4R,5R,6S)-2,3,5,6-Tetrahydroxy-4-(Phosphonatooxy)Cyclohexyl Phosphate  (cytoplasm)
   Genes: Plcd3
   MetaNetX MNXR102790

157. Phosphatidylinositol 4-phosphate phospholipase C
   H2O + 1-Phosphatidyl-1D-Myo-Inositol 4-Phosphate => Diglyceride + H+ + (1R,2R,3R,4R,5R,6S)-2,3,5,6-Tetrahydroxy-4-(Phosphonatooxy)Cyclohexyl Phosphate  (cytoplasm)
   Genes: Plcz1
   MetaNetX MNXR102790

158. Phosphatidylinositol 4-phosphate phospholipase C
   H2O + 1-Phosphatidyl-1D-Myo-Inositol 4-Phosphate => Diglyceride + H+ + (1R,2R,3R,4R,5R,6S)-2,3,5,6-Tetrahydroxy-4-(Phosphonatooxy)Cyclohexyl Phosphate  (cytoplasm)
   Genes: Plch1
   MetaNetX MNXR102790

159. Phosphatidylinositol 4-phosphate phospholipase C
   H2O + 1-Phosphatidyl-1D-Myo-Inositol 4-Phosphate => Diglyceride + H+ + (1R,2R,3R,4R,5R,6S)-2,3,5,6-Tetrahydroxy-4-(Phosphonatooxy)Cyclohexyl Phosphate  (cytoplasm)
   Genes: Plcl1
   MetaNetX MNXR102790

160. Phosphatidylinositol 4-phosphate phospholipase C
   H2O + 1-Phosphatidyl-1D-Myo-Inositol 4-Phosphate => Diglyceride + H+ + (1R,2R,3R,4R,5R,6S)-2,3,5,6-Tetrahydroxy-4-(Phosphonatooxy)Cyclohexyl Phosphate  (cytoplasm)
   Genes: Plcb3
   MetaNetX MNXR102790

161. Phosphatidylinositol 4-phosphate phospholipase C
   H2O + 1-Phosphatidyl-1D-Myo-Inositol 4-Phosphate => Diglyceride + H+ + (1R,2R,3R,4R,5R,6S)-2,3,5,6-Tetrahydroxy-4-(Phosphonatooxy)Cyclohexyl Phosphate  (cytoplasm)
   Genes: Plcd1
   MetaNetX MNXR102790

162. Phosphatidylinositol-4-phosphate 4-phosphatase
   H2O + 1-Phosphatidyl-1D-Myo-Inositol 4-Phosphate => 1-Phosphatidyl-1D-Myo-Inositol + Orthophosphate  (cytoplasm)
   MetaNetX MNXR102763

163. Phosphatidylinositol 5-kinase
   ATP + 1-Phosphatidyl-1D-Myo-Inositol => ADP + H+ + 1-Phosphatidyl-1D-Myo-Inositol 5-Phosphate  (cytoplasm)
   Genes: Pip5k1b
   MetaNetX MNXR102844

164. Phosphatidylinositol-5-phosphate 4-kinase
   ATP + 1-Phosphatidyl-1D-Myo-Inositol 5-Phosphate => ADP + H+ + Phosphatidylinositol 4,5-Bisphosphate  (cytoplasm)
   Genes: Pi4k2a
   MetaNetX MNXR102818

165. Phosphatidylinositol-4,5-bisphosphate 5-phosphatase
   H2O + Phosphatidylinositol 4,5-Bisphosphate => 1-Phosphatidyl-1D-Myo-Inositol 4-Phosphate + Orthophosphate  (cytoplasm)
   Genes: Inpp5e
   MetaNetX MNXR102718

166. Phosphatidylinositol-4,5-bisphosphate 5-phosphatase
   H2O + Phosphatidylinositol 4,5-Bisphosphate => 1-Phosphatidyl-1D-Myo-Inositol 4-Phosphate + Orthophosphate  (cytoplasm)
   Genes: Ocrl
   MetaNetX MNXR102718

167. Phosphatidylinositol-4,5-bisphosphate 5-phosphatase
   H2O + Phosphatidylinositol 4,5-Bisphosphate => 1-Phosphatidyl-1D-Myo-Inositol 4-Phosphate + Orthophosphate  (cytoplasm)
   Genes: Synj2
   MetaNetX MNXR102718

168. Phosphatidylinositol-4,5-bisphosphate 5-phosphatase
   H2O + Phosphatidylinositol 4,5-Bisphosphate => 1-Phosphatidyl-1D-Myo-Inositol 4-Phosphate + Orthophosphate  (cytoplasm)
   Genes: Inpp5b
   MetaNetX MNXR102718

169. Phosphatidylinositol 4,5-bisphosphate phospholipase C
   H2O + Phosphatidylinositol 4,5-Bisphosphate => Diglyceride + H+ + 1D-Myo-Inositol 1,4,5-Trisphosphate  (cytoplasm)
   Genes: Plcb1
   MetaNetX MNXR102727

170. Inositol-1,4,5-trisphosphate 3-kinase
   ATP + 1D-Myo-Inositol 1,4,5-Trisphosphate => ADP + H+ + 1D-Myo-Inositol 1,3,4,5-Tetrakisphosphate  (cytoplasm)
   Genes: Itpka
   MetaNetX MNXR101564

171. D-myo-Inositol 1,3,4,5-tetrakisphosphate 5-phosphohydrolase
   H2O + 1D-Myo-Inositol 1,3,4,5-Tetrakisphosphate => 1D-Myo-Inositol 1,3,4-Trisphosphate + Orthophosphate  (cytoplasm)
   Genes: Inpp5d
   MetaNetX MNXR100889

172. Inositol-tetrakisphosphate 1-kinase
   ATP + 1D-Myo-Inositol 1,3,4-Trisphosphate => ADP + H+ + 1D-Myo-Inositol 1,3,4,5-Tetrakisphosphate  (cytoplasm)
   Genes: Itpk1
   MetaNetX MNXR100890

173. D-myo-Inositol 1,3,4,5-tetrakisphosphate 5-phosphohydrolase
   H2O + 1D-Myo-Inositol 1,3,4,5-Tetrakisphosphate => 1D-Myo-Inositol 1,3,4-Trisphosphate + Orthophosphate  (cytoplasm)
   Genes: Synj1
   MetaNetX MNXR100889

174. Inositol-1,3,4-trisphosphate 4-phosphatase, EC 3.1.3.66
   H2O + 1D-Myo-Inositol 1,3,4-Trisphosphate => 1D-Myo-Inositol 1,3-Bisphosphate + Orthophosphate  (cytoplasm)
   MetaNetX MNXR101560

175. Inositol-1,3-bisphosphate 3-phosphatase, EC 3.1.3.64
   H2O + 1D-Myo-Inositol 1,3-Bisphosphate => 1D-Myo-Inositol 1-Phosphate + Orthophosphate  (cytoplasm)
   MetaNetX MNXR101563

176. D-myo-Inositol 1,3,4-trisphosphate 1-phosphohydrolase, EC 3.1.3.57
   H2O + 1D-Myo-Inositol 1,3,4-Trisphosphate => 1D-Myo-Inositol 3,4-Bisphosphate + Orthophosphate  (cytoplasm)
   Genes: Inpp1
   MetaNetX MNXR101562

177. D-myo-Inositol-3,4-bisphosphate 4-phosphohydrolase, EC 3.1.3.66
   H2O + 1D-Myo-Inositol 3,4-Bisphosphate => 1D-Myo-Inositol 3-Phosphate + Orthophosphate  (cytoplasm)
   Genes: Inpp4a
   MetaNetX MNXR100776

178. D-myo-Inositol-3,4-bisphosphate 4-phosphohydrolase, EC 3.1.3.66
   H2O + 1D-Myo-Inositol 3,4-Bisphosphate => 1D-Myo-Inositol 3-Phosphate + Orthophosphate  (cytoplasm)
   Genes: Inpp4b
   MetaNetX MNXR100776

179. D-myo-Inositol 1,3,4,5-tetrakisphosphate 5-phosphohydrolase
   H2O + 1D-Myo-Inositol 1,3,4,5-Tetrakisphosphate => 1D-Myo-Inositol 1,3,4-Trisphosphate + Orthophosphate  (cytoplasm)
   Genes: Inppl1
   MetaNetX MNXR100889

180. D-myo-Inositol 1,3,4,5-tetrakisphosphate 5-phosphohydrolase
   H2O + 1D-Myo-Inositol 1,3,4,5-Tetrakisphosphate => 1D-Myo-Inositol 1,3,4-Trisphosphate + Orthophosphate  (cytoplasm)
   Genes: Inpp5j
   MetaNetX MNXR100889

181. D-myo-Inositol 1,3,4,5-tetrakisphosphate 5-phosphohydrolase
   H2O + 1D-Myo-Inositol 1,3,4,5-Tetrakisphosphate => 1D-Myo-Inositol 1,3,4-Trisphosphate + Orthophosphate  (cytoplasm)
   Genes: Inpp5b
   MetaNetX MNXR100889

182. D-myo-Inositol 1,3,4,5-tetrakisphosphate 5-phosphohydrolase
   H2O + 1D-Myo-Inositol 1,3,4,5-Tetrakisphosphate => 1D-Myo-Inositol 1,3,4-Trisphosphate + Orthophosphate  (cytoplasm)
   Genes: Inpp5e
   MetaNetX MNXR100889

183. D-myo-Inositol 1,3,4,5-tetrakisphosphate 5-phosphohydrolase
   H2O + 1D-Myo-Inositol 1,3,4,5-Tetrakisphosphate => 1D-Myo-Inositol 1,3,4-Trisphosphate + Orthophosphate  (cytoplasm)
   Genes: Inpp5a
   MetaNetX MNXR100889

184. D-myo-Inositol 1,3,4,5-tetrakisphosphate 3-phosphohydrolase
   H2O + 1D-Myo-Inositol 1,3,4,5-Tetrakisphosphate => 1D-Myo-Inositol 1,4,5-Trisphosphate + Orthophosphate  (cytoplasm)
   Genes: Minpp1
   MetaNetX MNXR101610

185. Inositol-1,4,5-trisphosphate 3-kinase
   ATP + 1D-Myo-Inositol 1,4,5-Trisphosphate => ADP + H+ + 1D-Myo-Inositol 1,3,4,5-Tetrakisphosphate  (cytoplasm)
   Genes: Itpkc
   MetaNetX MNXR101564

186. Inositol-1,4,5-trisphosphate 3-kinase
   ATP + 1D-Myo-Inositol 1,4,5-Trisphosphate => ADP + H+ + 1D-Myo-Inositol 1,3,4,5-Tetrakisphosphate  (cytoplasm)
   Genes: Itpkb
   MetaNetX MNXR101564

187. D-myo-Inositol-1,4,5-trisphosphate 5-phosphohydrolase
   H2O + 1D-Myo-Inositol 1,4,5-Trisphosphate => (1R,2R,3R,4R,5R,6S)-2,3,5,6-Tetrahydroxy-4-(Phosphonatooxy)Cyclohexyl Phosphate + Orthophosphate  (cytoplasm)
   Genes: Inpp5d
   MetaNetX MNXR101565

188. D-myo-Inositol-1,4,5-trisphosphate 5-phosphohydrolase
   H2O + 1D-Myo-Inositol 1,4,5-Trisphosphate => (1R,2R,3R,4R,5R,6S)-2,3,5,6-Tetrahydroxy-4-(Phosphonatooxy)Cyclohexyl Phosphate + Orthophosphate  (cytoplasm)
   Genes: Synj1
   MetaNetX MNXR101565

189. D-myo-Inositol-1,4,5-trisphosphate 5-phosphohydrolase
   H2O + 1D-Myo-Inositol 1,4,5-Trisphosphate => (1R,2R,3R,4R,5R,6S)-2,3,5,6-Tetrahydroxy-4-(Phosphonatooxy)Cyclohexyl Phosphate + Orthophosphate  (cytoplasm)
   Genes: Inppl1
   MetaNetX MNXR101565

190. D-myo-Inositol-1,4,5-trisphosphate 5-phosphohydrolase
   H2O + 1D-Myo-Inositol 1,4,5-Trisphosphate => (1R,2R,3R,4R,5R,6S)-2,3,5,6-Tetrahydroxy-4-(Phosphonatooxy)Cyclohexyl Phosphate + Orthophosphate  (cytoplasm)
   Genes: Inpp5j
   MetaNetX MNXR101565

191. D-myo-Inositol-1,4,5-trisphosphate 5-phosphohydrolase
   H2O + 1D-Myo-Inositol 1,4,5-Trisphosphate => (1R,2R,3R,4R,5R,6S)-2,3,5,6-Tetrahydroxy-4-(Phosphonatooxy)Cyclohexyl Phosphate + Orthophosphate  (cytoplasm)
   Genes: Inpp5b
   MetaNetX MNXR101565

192. D-myo-Inositol-1,4,5-trisphosphate 5-phosphohydrolase
   H2O + 1D-Myo-Inositol 1,4,5-Trisphosphate => (1R,2R,3R,4R,5R,6S)-2,3,5,6-Tetrahydroxy-4-(Phosphonatooxy)Cyclohexyl Phosphate + Orthophosphate  (cytoplasm)
   Genes: Inpp5e
   MetaNetX MNXR101565

193. D-myo-Inositol-1,4,5-trisphosphate 5-phosphohydrolase
   H2O + 1D-Myo-Inositol 1,4,5-Trisphosphate => (1R,2R,3R,4R,5R,6S)-2,3,5,6-Tetrahydroxy-4-(Phosphonatooxy)Cyclohexyl Phosphate + Orthophosphate  (cytoplasm)
   Genes: Inpp5a
   MetaNetX MNXR101565

194. Phosphatidylinositol 4,5-bisphosphate phospholipase C
   H2O + Phosphatidylinositol 4,5-Bisphosphate => Diglyceride + H+ + 1D-Myo-Inositol 1,4,5-Trisphosphate  (cytoplasm)
   Genes: Plcd1
   MetaNetX MNXR102727

195. Phosphatidylinositol 4,5-bisphosphate phospholipase C
   H2O + Phosphatidylinositol 4,5-Bisphosphate => Diglyceride + H+ + 1D-Myo-Inositol 1,4,5-Trisphosphate  (cytoplasm)
   Genes: Plcb4
   MetaNetX MNXR102727

196. Phosphatidylinositol 4,5-bisphosphate phospholipase C
   H2O + Phosphatidylinositol 4,5-Bisphosphate => Diglyceride + H+ + 1D-Myo-Inositol 1,4,5-Trisphosphate  (cytoplasm)
   Genes: Plcb3
   MetaNetX MNXR102727

197. Phosphatidylinositol 4,5-bisphosphate phospholipase C
   H2O + Phosphatidylinositol 4,5-Bisphosphate => Diglyceride + H+ + 1D-Myo-Inositol 1,4,5-Trisphosphate  (cytoplasm)
   Genes: Plcl1
   MetaNetX MNXR102727

198. Phosphatidylinositol 4,5-bisphosphate phospholipase C
   H2O + Phosphatidylinositol 4,5-Bisphosphate => Diglyceride + H+ + 1D-Myo-Inositol 1,4,5-Trisphosphate  (cytoplasm)
   Genes: Plcxd2
   MetaNetX MNXR102727

199. Phosphatidylinositol 4,5-bisphosphate phospholipase C
   H2O + Phosphatidylinositol 4,5-Bisphosphate => Diglyceride + H+ + 1D-Myo-Inositol 1,4,5-Trisphosphate  (cytoplasm)
   Genes: Plch1
   MetaNetX MNXR102727

200. Phosphatidylinositol 4,5-bisphosphate phospholipase C
   H2O + Phosphatidylinositol 4,5-Bisphosphate => Diglyceride + H+ + 1D-Myo-Inositol 1,4,5-Trisphosphate  (cytoplasm)
   Genes: Plcg2
   MetaNetX MNXR102727

201. Phosphatidylinositol 4,5-bisphosphate phospholipase C
   H2O + Phosphatidylinositol 4,5-Bisphosphate => Diglyceride + H+ + 1D-Myo-Inositol 1,4,5-Trisphosphate  (cytoplasm)
   Genes: Plch2
   MetaNetX MNXR102727

202. Phosphatidylinositol 4,5-bisphosphate phospholipase C
   H2O + Phosphatidylinositol 4,5-Bisphosphate => Diglyceride + H+ + 1D-Myo-Inositol 1,4,5-Trisphosphate  (cytoplasm)
   Genes: Plcd3
   MetaNetX MNXR102727

203. Phosphatidylinositol 4,5-bisphosphate phospholipase C
   H2O + Phosphatidylinositol 4,5-Bisphosphate => Diglyceride + H+ + 1D-Myo-Inositol 1,4,5-Trisphosphate  (cytoplasm)
   Genes: Plcz1
   MetaNetX MNXR102727

204. Phosphatidylinositol 4,5-bisphosphate phospholipase C
   H2O + Phosphatidylinositol 4,5-Bisphosphate => Diglyceride + H+ + 1D-Myo-Inositol 1,4,5-Trisphosphate  (cytoplasm)
   Genes: Plcd4
   MetaNetX MNXR102727

205. Phosphatidylinositol 4,5-bisphosphate phospholipase C
   H2O + Phosphatidylinositol 4,5-Bisphosphate => Diglyceride + H+ + 1D-Myo-Inositol 1,4,5-Trisphosphate  (cytoplasm)
   Genes: Plcb2
   MetaNetX MNXR102727

206. Phosphatidylinositol 4,5-bisphosphate phospholipase C
   H2O + Phosphatidylinositol 4,5-Bisphosphate => Diglyceride + H+ + 1D-Myo-Inositol 1,4,5-Trisphosphate  (cytoplasm)
   Genes: Plcg1
   MetaNetX MNXR102727

207. Phosphatidylinositol 4,5-bisphosphate phospholipase C
   H2O + Phosphatidylinositol 4,5-Bisphosphate => Diglyceride + H+ + 1D-Myo-Inositol 1,4,5-Trisphosphate  (cytoplasm)
   Genes: Plce1
   MetaNetX MNXR102727

208. Phosphatidylinositol-5-phosphate 4-kinase
   ATP + 1-Phosphatidyl-1D-Myo-Inositol 5-Phosphate => ADP + H+ + Phosphatidylinositol 4,5-Bisphosphate  (cytoplasm)
   Genes: Pi4kb
   MetaNetX MNXR102818

209. Phosphatidylinositol phospholipase C
   H2O + 1-Phosphatidyl-1D-Myo-Inositol => Diglyceride + H+ + 1D-Myo-Inositol 1-Phosphate  (cytoplasm)
   Genes: Plcb1
   MetaNetX MNXR102851

210. Phosphatidylinositol phospholipase C
   H2O + 1-Phosphatidyl-1D-Myo-Inositol => Diglyceride + H+ + 1D-Myo-Inositol 1-Phosphate  (cytoplasm)
   Genes: Plcxd2
   MetaNetX MNXR102851

211. Phosphatidylinositol phospholipase C
   H2O + 1-Phosphatidyl-1D-Myo-Inositol => Diglyceride + H+ + 1D-Myo-Inositol 1-Phosphate  (cytoplasm)
   Genes: Plcb4
   MetaNetX MNXR102851

212. Phosphatidylinositol phospholipase C
   H2O + 1-Phosphatidyl-1D-Myo-Inositol => Diglyceride + H+ + 1D-Myo-Inositol 1-Phosphate  (cytoplasm)
   Genes: Plcb3
   MetaNetX MNXR102851

213. Phosphatidylinositol phospholipase C
   H2O + 1-Phosphatidyl-1D-Myo-Inositol => Diglyceride + H+ + 1D-Myo-Inositol 1-Phosphate  (cytoplasm)
   Genes: Plcl1
   MetaNetX MNXR102851

214. Phosphatidylinositol phospholipase C
   H2O + 1-Phosphatidyl-1D-Myo-Inositol => Diglyceride + H+ + 1D-Myo-Inositol 1-Phosphate  (cytoplasm)
   Genes: Plcb2
   MetaNetX MNXR102851

215. Phosphatidylinositol phospholipase C
   H2O + 1-Phosphatidyl-1D-Myo-Inositol => Diglyceride + H+ + 1D-Myo-Inositol 1-Phosphate  (cytoplasm)
   Genes: Plcd1
   MetaNetX MNXR102851

216. Phosphatidylinositol phospholipase C
   H2O + 1-Phosphatidyl-1D-Myo-Inositol => Diglyceride + H+ + 1D-Myo-Inositol 1-Phosphate  (cytoplasm)
   Genes: Plcg2
   MetaNetX MNXR102851

217. Phosphatidylinositol phospholipase C
   H2O + 1-Phosphatidyl-1D-Myo-Inositol => Diglyceride + H+ + 1D-Myo-Inositol 1-Phosphate  (cytoplasm)
   Genes: Plch1
   MetaNetX MNXR102851

218. Phosphatidylinositol phospholipase C
   H2O + 1-Phosphatidyl-1D-Myo-Inositol => Diglyceride + H+ + 1D-Myo-Inositol 1-Phosphate  (cytoplasm)
   Genes: Plcd3
   MetaNetX MNXR102851

219. Phosphatidylinositol phospholipase C
   H2O + 1-Phosphatidyl-1D-Myo-Inositol => Diglyceride + H+ + 1D-Myo-Inositol 1-Phosphate  (cytoplasm)
   Genes: Plcz1
   MetaNetX MNXR102851

220. Phosphatidylinositol phospholipase C
   H2O + 1-Phosphatidyl-1D-Myo-Inositol => Diglyceride + H+ + 1D-Myo-Inositol 1-Phosphate  (cytoplasm)
   Genes: Plcd4
   MetaNetX MNXR102851

221. Phosphatidylinositol phospholipase C
   H2O + 1-Phosphatidyl-1D-Myo-Inositol => Diglyceride + H+ + 1D-Myo-Inositol 1-Phosphate  (cytoplasm)
   Genes: Plch2
   MetaNetX MNXR102851

222. Phosphatidylinositol phospholipase C
   H2O + 1-Phosphatidyl-1D-Myo-Inositol => Diglyceride + H+ + 1D-Myo-Inositol 1-Phosphate  (cytoplasm)
   Genes: Plcg1
   MetaNetX MNXR102851

223. Phosphatidylinositol phospholipase C
   H2O + 1-Phosphatidyl-1D-Myo-Inositol => Diglyceride + H+ + 1D-Myo-Inositol 1-Phosphate  (cytoplasm)
   Genes: Plce1
   MetaNetX MNXR102851

224. 1-Phosphatidylinositol-4-Phosphate 5-Kinase
   ATP + 1-Phosphatidyl-1D-Myo-Inositol => ADP + H+ + 1-Phosphatidyl-1D-Myo-Inositol 5-Phosphate  (Golgi)
   Genes: Pip5k1b

225. Phosphatidylinositol-3, 4, 5-Trisphosphate 3-Phosphatase
   H2O + 1-Phosphatidyl-1D-Myo-Inositol 5-Phosphate => 1-Phosphatidyl-1D-Myo-Inositol + Orthophosphate  (Golgi)
   Genes: Tpte

226. 1-Phosphatidylinositol-4-Phosphate 5-Kinase
   ATP + 1-Phosphatidyl-1D-Myo-Inositol => ADP + H+ + 1-Phosphatidyl-1D-Myo-Inositol 5-Phosphate  (Golgi)
   Genes: Pip5k1a

227. Phosphatidylinositol-3, 4, 5-Trisphosphate 3-Phosphatase
   H2O + 1-Phosphatidyl-1D-Myo-Inositol 5-Phosphate => 1-Phosphatidyl-1D-Myo-Inositol + Orthophosphate  (Golgi)
   Genes: Pten

228. 1-Phosphatidylinositol-4-Phosphate 5-Kinase
   ATP + 1-Phosphatidyl-1D-Myo-Inositol => ADP + H+ + 1-Phosphatidyl-1D-Myo-Inositol 5-Phosphate  (Golgi)
   Genes: Pip5kl1

229. 1-Phosphatidylinositol-4-Phosphate 5-Kinase
   ATP + 1-Phosphatidyl-1D-Myo-Inositol => ADP + H+ + 1-Phosphatidyl-1D-Myo-Inositol 5-Phosphate  (Golgi)
   Genes: Pip5k1c

230. Phosphatidylinositol-3,4,5-trisphosphate 3-phosphatase, nuclear
   H2O + 1-Phosphatidyl-1D-Myo-Inositol 3,4,5-Trisphosphate => Phosphatidylinositol 4,5-Bisphosphate + Orthophosphate  (nucleus)
   Genes: Pten
   MetaNetX MNXR102661

231. Phosphatidylinositol 4,5-bisphosphate 3-kinase, nuclear
   ATP + Phosphatidylinositol 4,5-Bisphosphate => ADP + H+ + 1-Phosphatidyl-1D-Myo-Inositol 3,4,5-Trisphosphate  (nucleus)
   MetaNetX MNXR102714

232. Phosphatidylinositol-3,4,5-trisphosphate 5-phosphatase, nuclear
   H2O + 1-Phosphatidyl-1D-Myo-Inositol 3,4,5-Trisphosphate => 1-Phosphatidyl-1D-Myo-Inositol 3,4-Bisphosphate + Orthophosphate  (nucleus)
   MetaNetX MNXR102678

233. Phosphatidylinositol-3,4-bisphosphate 3-phosphatase, nuclear
   H2O + 1-Phosphatidyl-1D-Myo-Inositol 3,4-Bisphosphate => 1-Phosphatidyl-1D-Myo-Inositol 4-Phosphate + Orthophosphate  (nucleus)
   MetaNetX MNXR102681

234. Phosphatidylinositol 4-phosphate 3-kinase, nuclear
   ATP + 1-Phosphatidyl-1D-Myo-Inositol 4-Phosphate => ADP + H+ + 1-Phosphatidyl-1D-Myo-Inositol 3,4-Bisphosphate  (nucleus)
   MetaNetX MNXR102746

235. Phosphatidylinositol-3,4-bisphosphate 4-phosphatase, nuclear
   H2O + 1-Phosphatidyl-1D-Myo-Inositol 3,4-Bisphosphate => 1-Phosphatidyl-1D-Myo-Inositol 3-Phosphate + Orthophosphate  (nucleus)
   MetaNetX MNXR102683

236. Phosphatidylinositol-3-phosphate 3-phosphatase, nuclear
   H2O + 1-Phosphatidyl-1D-Myo-Inositol 3-Phosphate => 1-Phosphatidyl-1D-Myo-Inositol + Orthophosphate  (nucleus)
   MetaNetX MNXR102704

237. Phosphatidylinositol 3-kinase, nuclear
   ATP + 1-Phosphatidyl-1D-Myo-Inositol => ADP + H+ + 1-Phosphatidyl-1D-Myo-Inositol 3-Phosphate  (nucleus)
   MetaNetX MNXR102823

238. Phosphatidylinositol 3-phosphate 4-kinase, nuclear
   ATP + 1-Phosphatidyl-1D-Myo-Inositol 3-Phosphate => ADP + H+ + 1-Phosphatidyl-1D-Myo-Inositol 3,4-Bisphosphate  (nucleus)
   MetaNetX MNXR102706

239. Phosphatidylinositol 3,4-bisphosphate 5-kinase, nuclear
   ATP + 1-Phosphatidyl-1D-Myo-Inositol 3,4-Bisphosphate => ADP + H+ + 1-Phosphatidyl-1D-Myo-Inositol 3,4,5-Trisphosphate  (nucleus)
   MetaNetX MNXR102684

240. Phosphatidylinositol 4-kinase, nuclear
   ATP + 1-Phosphatidyl-1D-Myo-Inositol => ADP + H+ + 1-Phosphatidyl-1D-Myo-Inositol 4-Phosphate  (nucleus)
   MetaNetX MNXR102825

241. Phosphatidylinositol 4-phosphate 5-kinase, nuclear
   ATP + 1-Phosphatidyl-1D-Myo-Inositol 4-Phosphate => ADP + H+ + Phosphatidylinositol 4,5-Bisphosphate  (nucleus)
   MetaNetX MNXR102765

242. Phosphatidylinositol-4,5-bisphosphate 5-phosphatase, nuclear
   H2O + Phosphatidylinositol 4,5-Bisphosphate => 1-Phosphatidyl-1D-Myo-Inositol 4-Phosphate + Orthophosphate  (nucleus)
   MetaNetX MNXR102718

243. Phosphatidylinositol 4-phosphate phospholipase C, nucleus
   H2O + 1-Phosphatidyl-1D-Myo-Inositol 4-Phosphate => Diglyceride + H+ + (1R,2R,3R,4R,5R,6S)-2,3,5,6-Tetrahydroxy-4-(Phosphonatooxy)Cyclohexyl Phosphate  (nucleus)
   Genes: Plcb1
   MetaNetX MNXR102790

244. Phosphatidylinositol 5-kinase, nuclear
   ATP + 1-Phosphatidyl-1D-Myo-Inositol => ADP + H+ + 1-Phosphatidyl-1D-Myo-Inositol 5-Phosphate  (nucleus)
   MetaNetX MNXR102844

245. Phosphatidylinositol-5-phosphate 4-kinase, nuclear
   ATP + 1-Phosphatidyl-1D-Myo-Inositol 5-Phosphate => ADP + H+ + Phosphatidylinositol 4,5-Bisphosphate  (nucleus)
   MetaNetX MNXR102818

246. Phosphatidylinositol phospholipase C, nucleus
   H2O + 1-Phosphatidyl-1D-Myo-Inositol => Diglyceride + H+ + 1D-Myo-Inositol 1-Phosphate  (nucleus)
   Genes: Plcb1
   MetaNetX MNXR102851

247. 5 diphosphoinositol 1 2 3 4 6 pentakisphosphate diphosphohydrolase, EC 3.6.1.52
   H2O + 5-Diphosphoinositol Pentakisphosphate => H+ + Myo-Inositol Hexakisphosphate + Orthophosphate  (cytoplasm)
   Genes: Ip6k3
   KEGG R05779; MetaNetX MNXR103044

248. 5 diphosphoinositol 1 2 3 4 6 pentakisphosphate synthase, EC 2.7.4.21
   ATP + Myo-Inositol Hexakisphosphate => ADP + 5-Diphosphoinositol Pentakisphosphate  (cytoplasm)
   Genes: Ip6k2
   Rhea 12793, 12794; KEGG R09087; MetaNetX MNXR101584

249. 5 diphosphoinositol 1 2 3 4 6 pentakisphosphate diphosphohydrolase, EC 3.6.1.52
   H2O + 5-Diphosphoinositol Pentakisphosphate => H+ + Myo-Inositol Hexakisphosphate + Orthophosphate  (cytoplasm)
   Genes: Ip6k1
   KEGG R05779; MetaNetX MNXR103044

250. 5 diphosphoinositol 1 2 3 4 6 pentakisphosphate synthase, EC 2.7.4.21
   ATP + Myo-Inositol Hexakisphosphate => ADP + 5-Diphosphoinositol Pentakisphosphate  (cytoplasm)
   Genes: Ppip5k2
   Rhea 12793, 12794; KEGG R09087; MetaNetX MNXR101584

251. 5 diphosphoinositol 1 2 3 4 6 pentakisphosphate synthase, EC 2.7.4.21
   ATP + Myo-Inositol Hexakisphosphate => ADP + 5-Diphosphoinositol Pentakisphosphate  (cytoplasm)
   Genes: Ip6k3
   Rhea 12793, 12794; KEGG R09087; MetaNetX MNXR101584

252. 5 diphosphoinositol 1 2 3 4 6 pentakisphosphate synthase, EC 2.7.4.21
   ATP + Myo-Inositol Hexakisphosphate => ADP + 5-Diphosphoinositol Pentakisphosphate  (cytoplasm)
   Genes: Ppip5k1
   Rhea 12793, 12794; KEGG R09087; MetaNetX MNXR101584

253. 5 diphosphoinositol 1 2 3 4 6 pentakisphosphate synthase, EC 2.7.4.21
   ATP + Myo-Inositol Hexakisphosphate => ADP + 5-Diphosphoinositol Pentakisphosphate  (cytoplasm)
   Genes: Ip6k1
   Rhea 12793, 12794; KEGG R09087; MetaNetX MNXR101584

Subsystem: Inositol phosphate metabolism